AGORA2 Paenibacillus sp HGF7: Citric acid cycle
Organism: Paenibacillus sp HGF7
21 reactions and 18 genes.
Reactions are grouped by the subsystem they have in other AGORA2 strains.

1. aconitase (half-reaction A, Citrate hydro-lyase) (ACONTa), EC 4.2.1.3
   Citrate <-> cis-Aconitate + H2O  (cytoplasm)
   Genes: HMPREF9413_RS26845 and unknown gene

2. aconitase (half-reaction B, Isocitrate hydro-lyase) (ACONTb), EC 4.2.1.3
   cis-Aconitate + H2O <-> Isocitrate  (cytoplasm)
   Genes: unknown gene and HMPREF9413_RS26845

3. isocitrate dehydrogenase NAD (ICDHx), EC 1.1.1.41
   Isocitrate + NAD+ <-> 2-Oxoglutarate + CO2 + NADH  (cytoplasm)

4. isocitrate dehydrogenase (NADP) (ICDHyr), EC 1.1.1.42
   Isocitrate + NADP+ <-> 2-Oxoglutarate + CO2 + NADPH  (cytoplasm)

5. 2-oxoglutarate synthase (rev) (OOR2r), EC 1.2.7.3
   CO2 + Reduced ferredoxin + Succinyl-CoA <-> 2-Oxoglutarate + CoA + Oxidized ferredoxin + H+  (cytoplasm)
   Genes: HMPREF9413_RS17495 or HMPREF9413_RS17490

6. 2-oxoglutarate dehydrogenase (r0163c), EC 1.2.4.2
   2-Oxoglutarate + H+ + Thiamine diphosphate -> 3-Carboxy-1-hydroxypropyl-ThPP + CO2  (cytoplasm)
   Genes: HMPREF9413_RS06800

7. 3-Carboxy-1-hydroxypropyl-ThPP:lipoamide (3CARLPDH), EC 1.2.4.2
   3-Carboxy-1-hydroxypropyl-ThPP + lipoamide <-> S-Succinyldihydrolipoamide + Thiamine diphosphate  (cytoplasm)
   Genes: HMPREF9413_RS06800

8. Oxaloacetate synthase, reversible (OAASr), EC 2.3.3.1, 2.3.3.3, 4.1.3.7
   Citrate + CoA + H+ <-> Acetyl-CoA + H2O + Oxaloacetate  (cytoplasm)
   Genes: HMPREF9413_RS25730

9. Malate Dehydrogenase (MDH), EC 1.1.1.299, 1.1.1.37
   L-malate + NAD+ <-> H+ + NADH + Oxaloacetate  (cytoplasm)
   Genes: HMPREF9413_RS25740

10. succinate dehyrdogenase (SUCD4), EC 1.3.99.1
   FADH2 + Ubiquinone-8 <-> FAD + Ubiquinol-8  (cytoplasm)
   Genes: (HMPREF9413_RS23705 and (HMPREF9413_RS23710 or HMPREF9413_RS16220)) or HMPREF9413_RS23715

11. fumarate reductase (FRD2), EC 1.3.99.1
   Fumarate + Menaquinol 8 -> Menaquinone 8 + Succinate  (cytoplasm)
   Genes: HMPREF9413_RS23710 or HMPREF9413_RS16220 or unknown genes and HMPREF9413_RS23715 and unknown gene) or (HMPREF9413_RS23705 and (HMPREF9413_RS16220 or HMPREF9413_RS23710))

12. Malate dehydrogenase (menaquinone 8 as acceptor) (MDH3), EC 1.1.5.4
   L-malate + Menaquinone 8 -> Menaquinol 8 + Oxaloacetate  (cytoplasm)
   Genes: HMPREF9413_RS22610

13. succinate dehydrogenase (SUCD1), EC 1.3.5.2
   FAD + Succinate <-> FADH2 + Fumarate  (cytoplasm)
   Genes: HMPREF9413_RS23715 and (HMPREF9413_RS23710 or HMPREF9413_RS16220) and HMPREF9413_RS23705

14. fumarate reductase (FRD3), EC 1.3.99.1
   2-Demethylmenaquinol 8 + Fumarate -> 2-Demethylmenaquinone 8 + Succinate  (cytoplasm)
   Genes: HMPREF9413_RS16220 or HMPREF9413_RS23710 or unknown genes and HMPREF9413_RS23715 and unknown gene) or (HMPREF9413_RS23705 and (HMPREF9413_RS16220 or HMPREF9413_RS23710))

15. succinate dehydrogenase (irreversible) (SUCDi), EC 1.3.5.2
   Ubiquinone-8 + Succinate -> Fumarate + Ubiquinol-8  (cytoplasm)
   Genes: HMPREF9413_RS23710 or HMPREF9413_RS16220 or unknown genes and HMPREF9413_RS23715 and unknown gene) or (HMPREF9413_RS23705 and (HMPREF9413_RS23710 or HMPREF9413_RS16220))

16. fumarate reductase (FRD7), EC 1.3.99.1
   Fumarate + Ubiquinol-8 -> Ubiquinone-8 + Succinate  (cytoplasm)

17. succinyl-CoA synthetase (ADP-forming) (SUCOAS), EC 6.2.1.5
   ATP + CoA + Succinate <-> ADP + phosphate + Succinyl-CoA  (cytoplasm)
   Genes: (HMPREF9413_RS04120 or HMPREF9413_RS15330 or HMPREF9413_RS24125) and HMPREF9413_RS15325

18. succinyl-CoA:enzyme N6-(dihydrolipoyl)lysine S-succinyltransferase, irreversible (r0556ci)
   dihydrolipoamide + Succinyl-CoA -> S-Succinyldihydrolipoamide + CoA  (cytoplasm)
   Genes: HMPREF9413_RS06795

19. Fumarase (FUM), EC 4.2.1.2
   Fumarate + H2O <-> L-malate  (cytoplasm)
   Genes: HMPREF9413_RS25760 or HMPREF9413_RS05945

20. (S)-Malate:FAD oxidoreductase, irreversible (MALFADOi)
   FAD + L-malate -> FADH2 + Oxaloacetate  (cytoplasm)
   Genes: HMPREF9413_RS22610

21. Malate dehydrogenase (ubiquinone 8 as acceptor) (MDH2), EC 1.1.5.4
   L-malate + Ubiquinone-8 -> Oxaloacetate + Ubiquinol-8  (cytoplasm)
   Genes: HMPREF9413_RS22610

Genes: HMPREF9413_RS06800, HMPREF9413_RS26845, HMPREF9413_RS23710, HMPREF9413_RS16220, HMPREF9413_RS23715, HMPREF9413_RS23705, HMPREF9413_RS25760, HMPREF9413_RS05945, HMPREF9413_RS22610, HMPREF9413_RS25740, HMPREF9413_RS25730, HMPREF9413_RS17495, HMPREF9413_RS17490, HMPREF9413_RS04120, HMPREF9413_RS15330, HMPREF9413_RS24125, HMPREF9413_RS15325, HMPREF9413_RS06795